A KEGG organism pathway
Organism: Staphylococcus delphini (Prokaryotes > Bacteria > Bacilli > Staphylococcus) (part 1 of 2)
Derived from the reference map by orthology, which does not show that the pathway is active here.

Reaction sequence 1
Step 1: GTP => 2,5-Diamino-6-(5-phospho-D-ribosylamino)pyrimidin-4(3H)-one. GTP + 4 H2O <=> Formate + 2,5-Diamino-6-(5-phospho-D-ribosylamino)pyrimidin-4(3H)-one + 2 Orthophosphate (R00425, EC 3.5.4.25). Catalysed by 3,4-dihydroxy 2-butanone 4-phosphate synthase / GTP cyclohydrolase II: ribA (NCTC12225_01231).
Step 2: 2,5-Diamino-6-(5-phospho-D-ribosylamino)pyrimidin-4(3H)-one => 5-Amino-6-(5'-phosphoribosylamino)uracil. 2,5-Diamino-6-(5-phospho-D-ribosylamino)pyrimidin-4(3H)-one + H2O <=> 5-Amino-6-(5'-phosphoribosylamino)uracil + Ammonia (R03459, EC 3.5.4.26). Catalysed by diaminohydroxyphosphoribosylaminopyrimidine deaminase / 5-amino-6-(5-phosphoribosylamino)uracil reductase: ribD (NCTC12225_01229).
Step 3: 5-Amino-6-(5'-phosphoribosylamino)uracil => 5-Amino-6-(5'-phospho-D-ribitylamino)uracil. 5-Amino-6-(5'-phospho-D-ribitylamino)uracil + NADP+ <=> 5-Amino-6-(5'-phosphoribosylamino)uracil + NADPH + H+ (R03458, EC 1.1.1.193). Catalysed by diaminohydroxyphosphoribosylaminopyrimidine deaminase / 5-amino-6-(5-phosphoribosylamino)uracil reductase: ribD.
Step 4: 5-Amino-6-(5'-phospho-D-ribitylamino)uracil => 5-Amino-6-(1-D-ribitylamino)uracil. 5-Amino-6-(5'-phospho-D-ribitylamino)uracil + H2O <=> 5-Amino-6-(1-D-ribitylamino)uracil + Orthophosphate (R07280, EC 3.1.3.104). Catalysed by 5-amino-6-(5-phospho-D-ribitylamino)uracil phosphatase: yidA (NCTC12225_02091).
Step 5: New starting compound: D-Ribulose 5-phosphate => L-3,4-Dihydroxybutan-2-one 4-phosphate. D-Ribulose 5-phosphate <=> L-3,4-Dihydroxybutan-2-one 4-phosphate + Formate (R07281, EC 4.1.99.12). Catalysed by 3,4-dihydroxy 2-butanone 4-phosphate synthase / GTP cyclohydrolase II: ribA.
Step 6: 5-Amino-6-(1-D-ribitylamino)uracil + L-3,4-Dihydroxybutan-2-one 4-phosphate => 6,7-Dimethyl-8-(D-ribityl)lumazine. 5-Amino-6-(1-D-ribitylamino)uracil + L-3,4-Dihydroxybutan-2-one 4-phosphate <=> 6,7-Dimethyl-8-(D-ribityl)lumazine + 2 H2O + Orthophosphate (R04457, EC 2.5.1.78). Catalysed by 6,7-dimethyl-8-ribityllumazine synthase: ribH (NCTC12225_01232).
Step 7: 6,7-Dimethyl-8-(D-ribityl)lumazine => Riboflavin. 2 6,7-Dimethyl-8-(D-ribityl)lumazine <=> Riboflavin + 5-Amino-6-(1-D-ribitylamino)uracil (R00066, EC 2.5.1.9). Catalysed by riboflavin synthase: ribE (NCTC12225_01230).
Step 8: Riboflavin => FMN. ATP + Riboflavin <=> ADP + FMN (R00549, EC 2.7.1.26). Catalysed by riboflavin kinase / FMN adenylyltransferase: ribF (NCTC12225_01733).
Step 9: FMN => FAD. ATP + FMN <=> Diphosphate + FAD (R00161, EC 2.7.7.2). Catalysed by riboflavin kinase / FMN adenylyltransferase: ribF.

Reaction sequence 2
Step 1: Chorismate <=> Isochorismate (R01717, EC 5.4.4.2). Catalysed by menaquinone-specific isochorismate synthase: menF (NCTC12225_02006).
Step 2: Isochorismate => 2-Succinyl-5-enolpyruvyl-6-hydroxy-3-cyclohexene-1-carboxylate. Isochorismate + 2-Oxoglutarate <=> 2-Succinyl-5-enolpyruvyl-6-hydroxy-3-cyclohexene-1-carboxylate + CO2 (R08165, EC 2.2.1.9). Catalysed by 2-succinyl-5-enolpyruvyl-6-hydroxy-3-cyclohexene-1-carboxylate synthase: menD (NCTC12225_02005).
Step 3: 2-Succinyl-5-enolpyruvyl-6-hydroxy-3-cyclohexene-1-carboxylate => (1R,6R)-6-Hydroxy-2-succinylcyclohexa-2,4-diene-1-carboxylate. 2-Succinyl-5-enolpyruvyl-6-hydroxy-3-cyclohexene-1-carboxylate <=> (1R,6R)-6-Hydroxy-2-succinylcyclohexa-2,4-diene-1-carboxylate + Pyruvate (R08166, EC 4.2.99.20). Catalysed by 2-succinyl-6-hydroxy-2,4-cyclohexadiene-1-carboxylate synthase: menH (NCTC12225_02004).
Step 4: (1R,6R)-6-Hydroxy-2-succinylcyclohexa-2,4-diene-1-carboxylate => 2-Succinylbenzoate. 2-Succinylbenzoate + H2O <=> (1R,6R)-6-Hydroxy-2-succinylcyclohexa-2,4-diene-1-carboxylate (R04031, EC 4.2.1.113). Catalysed by o-succinylbenzoate synthase: menC (NCTC12225_01206).
Step 5: 2-Succinylbenzoate => 2-Succinylbenzoyl-CoA. ATP + 2-Succinylbenzoate + CoA <=> AMP + Diphosphate + 2-Succinylbenzoyl-CoA (R04030, EC 6.2.1.26). Catalysed by o-succinylbenzoate---CoA ligase: menE (NCTC12225_01205).
Step 6: 2-Succinylbenzoyl-CoA => 1,4-Dihydroxy-2-naphthoyl-CoA. 2-Succinylbenzoyl-CoA <=> 1,4-Dihydroxy-2-naphthoyl-CoA + H2O (R07263, EC 4.1.3.36). Catalysed by naphthoate synthase: menB (NCTC12225_02003).
Step 7: 1,4-Dihydroxy-2-naphthoyl-CoA => 1,4-Dihydroxy-2-naphthoate. 1,4-Dihydroxy-2-naphthoyl-CoA + H2O <=> 1,4-Dihydroxy-2-naphthoate + CoA (R07262, EC 3.1.2.28). Catalysed by 1,4-dihydroxy-2-naphthoyl-CoA hydrolase: ydiI (NCTC12225_02125).
Step 8: 1,4-Dihydroxy-2-naphthoate + all-trans-Polyprenyl diphosphate => Demethylmenaquinol. all-trans-Polyprenyl diphosphate + 1,4-Dihydroxy-2-naphthoate <=> Demethylmenaquinol + Diphosphate + CO2 (R10757, EC 2.5.1.74). Catalysed by 1,4-dihydroxy-2-naphthoate polyprenyltransferase: menA (NCTC12225_02007).
Step 9: Demethylmenaquinol => Menaquinol. Demethylmenaquinol + S-Adenosyl-L-methionine <=> Menaquinol + S-Adenosyl-L-homocysteine (R09736, EC 2.1.1.163). Catalysed by demethylmenaquinone methyltransferase / 2-methoxy-6-polyprenyl-1,4-benzoquinol methylase: ubiE (NCTC12225_01536).

Reaction sequence 3
Step 1: L-Glutamyl-tRNA(Glu) => (S)-4-Amino-5-oxopentanoate. L-Glutamyl-tRNA(Glu) + NADPH + H+ <=> (S)-4-Amino-5-oxopentanoate + tRNA(Glu) + NADP+ (R04109, EC 1.2.1.70). Catalysed by glutamyl-tRNA reductase: hemA (NCTC12225_01340).
Step 2: (S)-4-Amino-5-oxopentanoate => 5-Aminolevulinate. 5-Aminolevulinate <=> (S)-4-Amino-5-oxopentanoate (R02272, EC 5.4.3.8). Catalysed by glutamate-1-semialdehyde 2,1-aminomutase: hemL2 (NCTC12225_00957), hemL1 (NCTC12225_01345).
Step 3: 5-Aminolevulinate => Porphobilinogen. 2 5-Aminolevulinate <=> Porphobilinogen + 2 H2O (R00036, EC 4.2.1.24). Catalysed by porphobilinogen synthase: hemB (NCTC12225_01344).
Step 4: Porphobilinogen => Hydroxymethylbilane. 4 Porphobilinogen + H2O <=> Hydroxymethylbilane + 4 Ammonia (R00084, EC 2.5.1.61). Catalysed by hydroxymethylbilane synthase: hemC (NCTC12225_01342).
Step 5: Hydroxymethylbilane => Uroporphyrinogen III. Hydroxymethylbilane <=> Uroporphyrinogen III + H2O (R03165, EC 4.2.1.75). Catalysed by uroporphyrinogen-III synthase: hemD (NCTC12225_01343).
Step 6: Uroporphyrinogen III => Coproporphyrinogen III. Uroporphyrinogen III <=> Coproporphyrinogen III + 4 CO2 (R03197, EC 4.1.1.37). Catalysed by uroporphyrinogen decarboxylase: hemE (NCTC12225_01176).
Step 7: Coproporphyrinogen III => Coproporphyrin III. Coproporphyrinogen III + 3 Oxygen <=> Coproporphyrin III + 3 Hydrogen peroxide (R04178, EC 1.3.3.15). Catalysed by protoporphyrinogen/coproporphyrinogen III oxidase: hemG (NCTC12225_01178).
Step 8: Coproporphyrin III => Fe-coproporphyrin III. Fe-coproporphyrin III + 2 H+ <=> Coproporphyrin III + Fe2+ (R11329, EC 4.99.1.9). Catalysed by protoporphyrin/coproporphyrin ferrochelatase: hemH (NCTC12225_01177).
Step 9: Fe-coproporphyrin III => Heme. Fe-coproporphyrin III + 2 Hydrogen peroxide <=> Heme + 2 CO2 + 4 H2O (R11522, EC 1.3.98.5). Catalysed by hydrogen peroxide-dependent heme synthase: NCTC12225_02393.

Reaction sequence 4 (genes listed for only part of it)
Step 1: GTP => Formamidopyrimidine nucleoside triphosphate. GTP + H2O <=> Formamidopyrimidine nucleoside triphosphate (R00428, EC 3.5.4.16). Catalysed by GTP cyclohydrolase IB: folE2 (NCTC12225_02427).
Step 2: Formamidopyrimidine nucleoside triphosphate => 2,5-Diaminopyrimidine nucleoside triphosphate. Formamidopyrimidine nucleoside triphosphate + H2O <=> 2,5-Diaminopyrimidine nucleoside triphosphate + Formate (R05046, EC 3.5.4.16). Catalysed by GTP cyclohydrolase IB: folE2.
Step 3: 2,5-Diaminopyrimidine nucleoside triphosphate <=> 2,5-Diamino-6-(5'-triphosphoryl-3',4'-trihydroxy-2'-oxopentyl)-amino-4-oxopyrimidine (R05048, EC 3.5.4.16). Catalysed by GTP cyclohydrolase IB: folE2.
Step 4: 2,5-Diamino-6-(5'-triphosphoryl-3',4'-trihydroxy-2'-oxopentyl)-amino-4-oxopyrimidine => 7,8-Dihydroneopterin 3'-triphosphate. 7,8-Dihydroneopterin 3'-triphosphate + H2O <=> 2,5-Diamino-6-(5'-triphosphoryl-3',4'-trihydroxy-2'-oxopentyl)-amino-4-oxopyrimidine (R04639, EC 3.5.4.16). Catalysed by GTP cyclohydrolase IB: folE2.
Step 5: 7,8-Dihydroneopterin 3'-triphosphate => Dihydroneopterin phosphate. Reaction R04638. No gene is listed for this step.
Step 6: Dihydroneopterin phosphate => 7,8-Dihydroneopterin. Reaction R04621. No gene is listed for this step.
Alternative to steps 5-6: 7,8-Dihydroneopterin 3'-triphosphate => 7,8-Dihydroneopterin. 7,8-Dihydroneopterin 3'-triphosphate + 3 H2O <=> 7,8-Dihydroneopterin + 3 Orthophosphate (R04620, EC 3.1.3.1). Catalysed by alkaline phosphatase: phoB (NCTC12225_00284).
Step 7: 7,8-Dihydroneopterin => 6-(Hydroxymethyl)-7,8-dihydropterin. 7,8-Dihydroneopterin <=> Glycolaldehyde + 6-(Hydroxymethyl)-7,8-dihydropterin (R03504, EC 4.1.2.25). Catalysed by 7,8-dihydroneopterin aldolase/epimerase/oxygenase: folB (NCTC12225_02499).
Step 8: 6-(Hydroxymethyl)-7,8-dihydropterin => 6-Hydroxymethyl-7,8-dihydropterin diphosphate. ATP + 6-(Hydroxymethyl)-7,8-dihydropterin <=> AMP + 6-Hydroxymethyl-7,8-dihydropterin diphosphate (R03503, EC 2.7.6.3). Catalysed by 2-amino-4-hydroxy-6-hydroxymethyldihydropteridine diphosphokinase: folK (NCTC12225_02498).
Step 9: From the product of step 7: 6-(Hydroxymethyl)-7,8-dihydropterin => Dihydropteroate. 6-(Hydroxymethyl)-7,8-dihydropterin + 4-Aminobenzoate <=> Dihydropteroate + H2O (R03066, EC 2.5.1.15). Catalysed by dihydropteroate synthase: folP (NCTC12225_02500).
Step 10: From the product of step 8: 6-Hydroxymethyl-7,8-dihydropterin diphosphate => Dihydropteroate. 6-Hydroxymethyl-7,8-dihydropterin diphosphate + 4-Aminobenzoate <=> Diphosphate + Dihydropteroate (R03067, EC 2.5.1.15). Catalysed by dihydropteroate synthase: folP.
Step 11: Dihydropteroate => Dihydrofolate. ATP + Dihydropteroate + L-Glutamate <=> ADP + Orthophosphate + Dihydrofolate (R02237, EC 6.3.2.12, 6.3.2.17). Catalysed by dihydrofolate synthase / folylpolyglutamate synthase: folC (NCTC12225_01350).
Step 12: Dihydrofolate <=> Tetrahydrofolate. Tetrahydrofolate + NAD+ <=> Dihydrofolate + NADH + H+ (R00936, EC 1.5.1.3). Catalysed by dihydrofolate reductase: folA (NCTC12225_01573). Alternatively: Tetrahydrofolate + NADP+ <=> Dihydrofolate + NADPH + H+ (R00939, EC 1.5.1.3). Catalysed by dihydrofolate reductase: folA.

Reaction sequence 5
Step 1: UMP <=> UDP. ATP + UMP <=> ADP + UDP (R00158, EC 2.7.4.22). Catalysed by uridylate kinase: pyrH (NCTC12225_01758).
Step 2: UDP <=> UTP. ATP + UDP <=> ADP + UTP (R00156, EC 2.7.4.6). Catalysed by nucleoside-diphosphate kinase: ndk (NCTC12225_01538).
Step 3: UTP => CTP. ATP + UTP + Ammonia <=> ADP + Orthophosphate + CTP (R00571, EC 6.3.4.2). Catalysed by CTP synthase: pyrG (NCTC12225_00766). Alternatively: ATP + UTP + L-Glutamine + H2O <=> ADP + Orthophosphate + CTP + L-Glutamate (R00573, EC 6.3.4.2). Catalysed by CTP synthase: pyrG.
Step 4: CTP <=> CDP. ATP + CDP <=> ADP + CTP (R00570, EC 2.7.4.6). Catalysed by nucleoside-diphosphate kinase: ndk.

Reaction sequence 6
Step 1: L-Valine <=> 3-Methyl-2-oxobutanoic acid. L-Valine + 2-Oxoglutarate <=> 3-Methyl-2-oxobutanoic acid + L-Glutamate (R01214, EC 2.6.1.42). Catalysed by branched-chain amino acid aminotransferase: ilvE (NCTC12225_02437).
Step 2: 3-Methyl-2-oxobutanoic acid => 2-Dehydropantoate. 5,10-Methylenetetrahydrofolate + 3-Methyl-2-oxobutanoic acid + H2O <=> Tetrahydrofolate + 2-Dehydropantoate (R01226, EC 2.1.2.11). Catalysed by 3-methyl-2-oxobutanoate hydroxymethyltransferase: panB (NCTC12225_02579).
Step 3: 2-Dehydropantoate => (R)-Pantoate. (R)-Pantoate + NADP+ <=> 2-Dehydropantoate + NADPH + H+ (R02472, EC 1.1.1.169). Catalysed by 2-dehydropantoate 2-reductase: panE_1 (NCTC12225_00260), panE_2 (NCTC12225_02416), panE_3 (NCTC12225_02580).
Step 4: New starting compound: L-Aspartate => beta-Alanine. L-Aspartate <=> beta-Alanine + CO2 (R00489, EC 4.1.1.11). Catalysed by aspartate 1-decarboxylase: panD (NCTC12225_02577).
Step 5: (R)-Pantoate + beta-Alanine => Pantothenate. ATP + (R)-Pantoate + beta-Alanine <=> AMP + Diphosphate + Pantothenate (R02473, EC 6.3.2.1). Catalysed by pantoate--beta-alanine ligase: panC (NCTC12225_02578).

Reaction sequence 7
Step 1: Pantothenate => D-4'-Phosphopantothenate. ATP + Pantothenate <=> ADP + D-4'-Phosphopantothenate (R03018, EC 2.7.1.33). Catalysed by type II pantothenate kinase: coaA (NCTC12225_00760).
Step 2: D-4'-Phosphopantothenate => (R)-4'-Phosphopantothenoyl-L-cysteine. CTP + D-4'-Phosphopantothenate + L-Cysteine <=> CMP + Diphosphate + (R)-4'-Phosphopantothenoyl-L-cysteine (R04231, EC 6.3.2.5). Catalysed by phosphopantothenoylcysteine decarboxylase / phosphopantothenate---cysteine ligase: coaBC (NCTC12225_01825).
Step 3: (R)-4'-Phosphopantothenoyl-L-cysteine => Pantetheine 4'-phosphate. (R)-4'-Phosphopantothenoyl-L-cysteine <=> Pantetheine 4'-phosphate + CO2 (R03269, EC 4.1.1.36). Catalysed by phosphopantothenoylcysteine decarboxylase / phosphopantothenate---cysteine ligase: coaBC.
Step 4: Pantetheine 4'-phosphate => Dephospho-CoA. ATP + Pantetheine 4'-phosphate <=> Diphosphate + Dephospho-CoA (R03035, EC 2.7.7.3). Catalysed by pantetheine-phosphate adenylyltransferase: coaD (NCTC12225_01905).
Step 5: Dephospho-CoA => CoA. ATP + Dephospho-CoA <=> ADP + CoA (R00130, EC 2.7.1.24). Catalysed by dephospho-CoA kinase: coaE (NCTC12225_01322).

Reaction sequence 8
Step 1: Pimeloyl-[acyl-carrier protein] => 8-Amino-7-oxononanoate. Pimeloyl-[acyl-carrier protein] + L-Alanine <=> 8-Amino-7-oxononanoate + Acyl-carrier protein + CO2 (R10124, EC 2.3.1.47). Catalysed by 8-amino-7-oxononanoate synthase: bioF (NCTC12225_00147).
Step 2: New starting compound: Pimeloyl-CoA => 8-Amino-7-oxononanoate. Pimeloyl-CoA + L-Alanine <=> 8-Amino-7-oxononanoate + CoA + CO2 (R03210, EC 2.3.1.47). Catalysed by 8-amino-7-oxononanoate synthase: bioF.
Step 3: 8-Amino-7-oxononanoate => 7,8-Diaminononanoate. S-Adenosyl-L-methionine + 8-Amino-7-oxononanoate <=> S-Adenosyl-4-methylthio-2-oxobutanoate + 7,8-Diaminononanoate (R03231, EC 2.6.1.62). Catalysed by adenosylmethionine---8-amino-7-oxononanoate aminotransferase: bioA (NCTC12225_00146).
Step 4: 7,8-Diaminononanoate => Dethiobiotin. ATP + 7,8-Diaminononanoate + CO2 <=> ADP + Orthophosphate + Dethiobiotin (R03182, EC 6.3.3.3). Catalysed by dethiobiotin synthetase: bioD (NCTC12225_00145).
Step 5: Dethiobiotin => Biotin. Dethiobiotin + Sulfur donor + 2 S-Adenosyl-L-methionine + 2 e- + 2 H+ <=> Biotin + 2 L-Methionine + 2 5'-Deoxyadenosine (R01078, EC 2.8.1.6). Catalysed by biotin synthase: bioB (NCTC12225_02662).

Reaction sequence 9
Step 1: GTP => (8S)-3',8-Cyclo-7,8-dihydroguanosine 5'-triphosphate. GTP + S-Adenosyl-L-methionine + Reduced acceptor <=> (8S)-3',8-Cyclo-7,8-dihydroguanosine 5'-triphosphate + 5'-Deoxyadenosine + L-Methionine + Acceptor (R09394, EC 4.1.99.22). Catalysed by GTP 3',8-cyclase: moaA_2 (NCTC12225_00633).
Step 2: (8S)-3',8-Cyclo-7,8-dihydroguanosine 5'-triphosphate => Precursor Z. (8S)-3',8-Cyclo-7,8-dihydroguanosine 5'-triphosphate + H2O <=> Precursor Z + Diphosphate (R11372, EC 4.6.1.17). Catalysed by cyclic pyranopterin monophosphate synthase: moaC (NCTC12225_00627).
Step 3: Precursor Z => Molybdopterin. Precursor Z + 2 Thiocarboxy-[sulfur-carrier protein] <=> Molybdopterin + 2 Sulfur-carrier protein (R09395, EC 2.8.1.12). Catalysed by molybdopterin synthase catalytic subunit: moaE (NCTC12225_00630).
Step 4: Molybdopterin => Adenylated molybdopterin. ATP + Molybdopterin <=> Diphosphate + Adenylated molybdopterin (R09726, EC 2.7.7.75). Catalysed by molybdopterin adenylyltransferase: moaB (NCTC12225_00626).
Step 5: Adenylated molybdopterin => Molybdoenzyme molybdenum cofactor. Adenylated molybdopterin + Molybdate <=> Molybdoenzyme molybdenum cofactor + AMP + H2O (R09735, EC 2.10.1.1). Catalysed by molybdopterin molybdotransferase: moeA (NCTC12225_00628).

Reaction sequence 10
Step 1: IMP => N6-(1,2-Dicarboxyethyl)-AMP. GTP + IMP + L-Aspartate <=> GDP + Orthophosphate + N6-(1,2-Dicarboxyethyl)-AMP (R01135, EC 6.3.4.4). Catalysed by adenylosuccinate synthase: purA (NCTC12225_00021).
Step 2: N6-(1,2-Dicarboxyethyl)-AMP => AMP. N6-(1,2-Dicarboxyethyl)-AMP <=> Fumarate + AMP (R01083, EC 4.3.2.2). Catalysed by adenylosuccinate lyase: purB (NCTC12225_00902).
Step 3: AMP => ADP. ATP + AMP <=> 2 ADP (R00127, EC 2.7.4.3). Catalysed by adenylate kinase: adk (NCTC12225_00670).
Step 4: ADP => ATP. ATP + NDP <=> ADP + Nucleoside triphosphate (R00331, EC 2.7.4.6). Catalysed by nucleoside-diphosphate kinase: ndk.

Reaction sequence 11
Step 1: Tetrahydrofolate => 5,10-Methylenetetrahydrofolate. 5,10-Methylenetetrahydrofolate + Glycine + H2O <=> Tetrahydrofolate + L-Serine (R00945, EC 2.1.2.1). Catalysed by glycine hydroxymethyltransferase: glyA (NCTC12225_00782).
Step 2: 5,10-Methylenetetrahydrofolate <=> 5,10-Methenyltetrahydrofolate. 5,10-Methylenetetrahydrofolate + NADP+ <=> 5,10-Methenyltetrahydrofolate + NADPH (R01220, EC 1.5.1.5). Catalysed by methylenetetrahydrofolate dehydrogenase (NADP+) / methenyltetrahydrofolate cyclohydrolase: folD (NCTC12225_01970).
Step 3: 5,10-Methenyltetrahydrofolate <=> 10-Formyltetrahydrofolate. 5,10-Methenyltetrahydrofolate + H2O <=> 10-Formyltetrahydrofolate + H+ (R01655, EC 3.5.4.9). Catalysed by methylenetetrahydrofolate dehydrogenase (NADP+) / methenyltetrahydrofolate cyclohydrolase: folD.
Step 4: 10-Formyltetrahydrofolate => Tetrahydrofolate. Tetrahydrofolate + Formate + ATP <=> ADP + Orthophosphate + 10-Formyltetrahydrofolate (R00943, EC 6.3.4.3). Catalysed by formate--tetrahydrofolate ligase: fhs (NCTC12225_01267).

Reaction sequence 12
Step 1: Octanoyl-[acp] => [Glycine cleavage system H]-N6-octanoyl-L-lysine. Octanoyl-[acp] + Glycine cleavage system H <=> [Glycine cleavage system H]-N6-octanoyl-L-lysine + Acyl-carrier protein (R12428, EC 2.3.1.181). Catalysed by lipoyl(octanoyl) transferase: lipM (NCTC12225_01480).
Step 2: [Glycine cleavage system H]-N6-octanoyl-L-lysine => Dihydrolipoylprotein. [Glycine cleavage system H]-N6-octanoyl-L-lysine + [Fe-S] cluster scaffold protein carrying a [4Fe-4S]2+ cluster + 2 S-Adenosyl-L-methionine + 2 Reduced [2Fe-2S] ferredoxin + 8 H+ <=> Dihydrolipoylprotein + [Fe-S] cluster scaffold protein + 2 Hydrogen sulfide + 4 Fe2+ + 2 L-Methionine + 2 5'-Deoxyadenosine + 2 Oxidized [2Fe-2S] ferredoxin (R12424, EC 2.8.1.8). Catalysed by lipoyl synthase: lipA_2 (NCTC12225_02139).
Step 3: Dihydrolipoylprotein => Enzyme N6-(dihydrolipoyl)lysine. Dihydrolipoylprotein + Lipoyl-carrier protein E2 <=> Glycine cleavage system H + Enzyme N6-(dihydrolipoyl)lysine (R12432, EC 2.3.1.204). Catalysed by lipoyl-[GcvH]:protein N-lipoyltransferase: lipL (NCTC12225_02395).

The pathway described above: Biosynthesis of cofactors - Staphylococcus delphini
KEGG pathway sdp01240
Class: Pathway map
